ipfasbml (Nexia23/Plasmodium_abs_FBA): Fatty acid degradation
Organism: Plasmodium falciparum 3D7
4 reactions and 3 genes.

- ATP + CoA + H+ + Hexadecanoic acid ⇌ Diphosphate + AMP + Palmitoyl-CoA in the cytoplasm. Palmitate:CoA ligase (AMP-forming) (EC 6.2.1.3), encoded by ACS10.
- 2 Acetyl-CoA ⇌ CoA + Acetoacetyl-CoA in the mitochondrion. Acetyl-CoA:acetyl-CoA C-acetyltransferase (EC 2.3.1.9), encoded by PF3D7_1450900.
- Acetyl-CoA + Butanoyl-CoA ⇌ CoA + 3-Oxohexanoyl-CoA in the mitochondrion. butanoyl-CoA:acetyl-CoA C-butanoyltransferase (EC 2.3.1.9, 2.3.1.16), encoded by PF3D7_1450900.
- NAD+ + 2 Reduced rubredoxin ⇌ NADH + H+ + 2 Oxidized rubredoxin in the mitochondrion. rubredoxin:NAD+ oxidoreductase (EC 1.18.1.1, 1.18.1.3, 1.18.1.4), encoded by AIF.

Genes: ACS10, PF3D7_1450900, AIF